Cardiolipin Biosynthesis CL(16:0/17:0/18:0/21:0) (SMP0664314)

Organism: Rattus norvegicus
Category: Metabolite Pathway / Metabolic
Propagated by homology from SMP0223805

Description:
Cardiolipin (CL) is an important component of the inner mitochondrial membrane where it constitutes about 20% of the total lipid composition. It is essential for the optimal function of numerous enzymes that are involved in mitochondrial energy metabolism (Wikipedia). Cardiolipin biosynthesis occurs mainly in the mitochondria, but there also exists an alternative synthesis route for CDP-diacylglycerol that takes place in the endoplasmic reticulum. This second route may supplement this pathway. All membrane-localized enzymes are coloured dark green in the image. First, dihydroxyacetone phosphate (or glycerone phosphate) from glycolysis is used by the cytosolic enzyme glycerol-3-phosphate dehydrogenase [NAD(+)] to synthesize sn-glycerol 3-phosphate. Second, the mitochondrial outer membrane enzyme glycerol-3-phosphate acyltransferase esterifies an acyl-group to the sn-1 position of sn-glycerol 3-phosphate to form 1-acyl-sn-glycerol 3-phosphate (lysophosphatidic acid or LPA). Third, the enzyme 1-acyl-sn-glycerol-3-phosphate acyltransferase converts LPA into phosphatidic acid (PA or 1,2-diacyl-sn-glycerol 3-phosphate) by esterifying an acyl-group to the sn-2 position of the glycerol backbone. PA is then transferred to the inner mitochondrial membrane to continue cardiolipin synthesis. Fourth, magnesium-dependent phosphatidate cytidylyltransferase catalyzes the conversion of PA into CDP-diacylglycerol. Fifth, CDP-diacylglycerol--glycerol-3-phosphate 3-phosphatidyltransferase synthesizes phosphatidylglycerophosphate (PGP). Sixth, phosphatidylglycerophosphatase and protein-tyrosine phosphatase dephosphorylates PGP to form phosphatidylglycerol (PG). Last, cardiolipin synthase catalyzes the synthesis of cardiolipin by transferring a phosphatidyl group from a second CDP-diacylglycerol to PG. It requires a divalent metal cation cofactor.

References:
PMID 15057822, PMID 22673903, PMID 15489334, PMID 15632090